Pyrimidine metabolism in an organism or community that the file does not name
Subsystem of SRR22360817_bin.11 (ParkinsonLab/Chicken_microbiome), a genome-scale metabolic model of an organism or community that the file does not name. It holds 15 reactions.
The model file names no subsystems; reactions are grouped by the subsystem or pathway that their identifiers have in BiGG, VMH, KEGG or MetaCyc, so a group may be only a fragment of its pathway.

- ATP + H+ + CMP => ADP + CDP in the cytosol. ATP:CMP phosphotransferase (EC 2.7.4.22, 2.7.4.14, 2.7.4.5), no gene assigned. KEGG R00512; MetaNetX MNXR97047.
- ATP + CDP <=> ADP + CTP in the cytosol. ATP:CDP phosphotransferase (EC 2.7.4.6), no gene assigned. KEGG R00570; MetaNetX MNXR101936.
- ATP + NH3 + UTP => ADP + 2 H+ + Phosphate + CTP in the cytosol. UTP:ammonia ligase(ADP-forming) (EC 6.3.4.2), no gene assigned. KEGG R00571; MetaNetX MNXR96944.
- Carbamoylphosphate + L-Aspartate <=> H+ + Phosphate + N-Carbamoyl-L-aspartate in the cytosol. Carbamoyl-phosphate:L-aspartate carbamoyltransferase (EC 2.1.3.2), no gene assigned. KEGG R01397; MetaNetX MNXR96080.
- H2O + S-Dihydroorotate <=> H+ + N-Carbamoyl-L-aspartate in the cytosol. (S)-Dihydroorotate amidohydrolase (EC 3.5.2.3), no gene assigned. KEGG R01993; MetaNetX MNXR97428.
- ATP + H+ + dUMP <=> ADP + dUDP in the cytosol. ATP:dUMP phosphotransferase (EC 2.7.4.12, 2.7.4.13, 2.7.4.9), no gene assigned. KEGG R02098; MetaNetX MNXR105160.
- 5-10-Methylenetetrahydrofolate + FADH2 + dUMP => H+ + Tetrahydrofolate + FAD + dTMP in the cytosol. 5,10-methylenetetrahydrofolate,NADPH:dUMP C-methyltransferase (EC 2.1.1.148), no gene assigned.
- ATP + H+ + dTMP <=> ADP + dTDP in the cytosol. ATP:dTMP phosphotransferase (EC 2.7.4.13, 2.7.4.12), no gene assigned. KEGG R02094; MetaNetX MNXR97804.
- ATP + dTDP <=> ADP + TTP in the cytosol. ATP:dTDP phosphotransferase (EC 2.7.4.6), no gene assigned. KEGG R02093; MetaNetX MNXR101937.
- UDP + trdrd => H2O + trdox + dUDP in the cytosol. 2'-Deoxyuridine 5'-diphosphate:oxidized-thioredoxin 2'-oxidoreductase (EC 1.17.4.1), no gene assigned. KEGG R02018; MetaNetX MNXR104066.
- Fumarate + S-Dihydroorotate => Succinate + Orotate in the cytosol. Fumarate dependent DHORD (EC 1.3.98.1, 1.3.3.1), no gene assigned. KEGG R01867; MetaNetX MNXR97425.
- PRPP + Orotate => H+ + PPi + Orotidylic acid in the cytosol. Orotidine-5'-phosphate:diphosphate phospho-alpha-D-ribosyl-transferase (EC 2.4.2.10), no gene assigned. KEGG R01870; MetaNetX MNXR102231.
- H+ + Orotidylic acid => CO2 + UMP in the cytosol. orotidine-5'-phosphate carboxy-lyase (UMP-forming) (EC 4.1.1.23), no gene assigned. KEGG R00965; MetaNetX MNXR102190.
- ATP + H+ + UMP <=> ADP + UDP in the cytosol. ATP:UMP phosphotransferase (EC 2.7.4.22, 2.7.4.14, 2.7.4.5), no gene assigned. KEGG R00158; MetaNetX MNXR105118.
- H2O + UDP-glucose => 2 H+ + Glucose-1-phosphate + UMP in the cytosol. UDP-glucose glucophosphohydrolase (EC 3.6.1.23, 3.6.1.9, 3.6.1.19), no gene assigned. MetaNetX MNXR105070.